Flagellar assembly - Yersinia pseudotuberculosis EP2/+
KEGG pathway ypr02040
Organism: Yersinia pseudotuberculosis EP2/+ (Prokaryotes > Bacteria > Enterobacteria > Yersinia)
The steps and any description are KEGG's general ones. This genome's genes are matched to them by orthology.
Class: Cellular Processes > Cell motility

Genes
fliE (BZ20_270): flagellar hook-basal body complex protein FliE [K02408]
fliE (BZ20_2781): flagellar hook-basal body complex protein FliE [K02408]
fliF (BZ20_271): flagellar M-ring protein FliF [K02409]
fliF (BZ20_2782): flagellar M-ring protein FliF [K02409]
fliG (BZ20_272): flagellar motor switch protein FliG [K02410]
BZ20_2783: fliG middle domain protein [K02410]
BZ20_273: flagellar assembly FliH family protein [K02411]
BZ20_2784: hypothetical protein [K02411]
fliI (BZ20_274): flagellar protein export ATPase FliI [K02412; EC 7.4.2.8]
BZ20_2785: ATPase, FliI/YscN family protein [K02412; EC 7.4.2.8]
fliJ (BZ20_275): flagellar export protein FliJ [K02413]
BZ20_276: flagellar hook-length control FliK family protein [K02414]
BZ20_2798: flagellar hook-length control FliK family protein [K02414]
BZ20_277: flagellar basal body-associated FliL family protein [K02415]
BZ20_2799: flagellar basal body-associated FliL family protein [K02415]
BZ20_2779: surface presentation of antigens family protein [K02416]
fliM (BZ20_278): flagellar motor switch protein FliM [K02416]
fliN (BZ20_2778): flagellar motor switch protein FliN [K02417]
fliN (BZ20_279): flagellar motor switch protein FliN [K02417]
fliO (BZ20_280): flagellar biosynthetic protein FliO [K02418]
fliP (BZ20_2777): flagellar biosynthetic protein FliP [K02419]
fliP (BZ20_281): flagellar biosynthetic protein FliP [K02419]
fliQ (BZ20_2776): flagellar biosynthetic protein FliQ [K02420]
fliQ (BZ20_282): flagellar biosynthetic protein FliQ [K02420]
fliR (BZ20_2775): flagellar biosynthetic protein FliR [K02421]
fliR (BZ20_283): flagellar biosynthetic protein FliR [K02421]
flhE (BZ20_308): flagellar protein flhE [K03516]
BZ20_2773: FHIPEP family protein [K02400]
flhA (BZ20_309): flagellar biosynthesis protein FlhA [K02400]
flhB (BZ20_2774): flagellar biosynthetic protein FlhB [K02401]
flhB (BZ20_310): flagellar biosynthetic protein FlhB [K02401]
flgA (BZ20_2789): flagella basal body P-ring formation protein FlgA [K02386]
flgA (BZ20_304): flagella basal body P-ring formation protein FlgA [K02386]
flgB (BZ20_2790): flagellar basal-body rod protein FlgB [K02387]
flgB (BZ20_303): flagellar basal-body rod protein FlgB [K02387]
flgC (BZ20_2791): flagellar basal-body rod protein FlgC [K02388]
flgC (BZ20_302): flagellar basal-body rod protein FlgC [K02388]
BZ20_2792: hypothetical protein [K02389]
flgD (BZ20_301): basal-body rod modification protein flgD [K02389]
BZ20_2793: flagellar hook-basal body family protein [K02390]
BZ20_300: flagellar hook-basal body family protein [K02390]
flgF (BZ20_299): flagellar basal-body rod protein flgF [K02391]
flgG (BZ20_298): flagellar basal-body rod protein FlgG [K02392]
BZ20_297: flagellar L-ring family protein [K02393]
BZ20_296: flagellar P-ring family protein [K02394]
flgJ (BZ20_295): flagellar rod assembly protein/muramidase FlgJ [K02395]
flgK (BZ20_294): flagellar hook-associated protein FlgK [K02396]
flgL (BZ20_293): flagellar hook-associated protein 3 [K02397]
BZ20_261: hypothetical protein [K02406]
BZ20_2794: hypothetical protein [K02406]
fliD (BZ20_262): flagellar hook-associated protein 2 [K02407]
BZ20_2795: flagellar hook-associated family protein [K02407]
fliS (BZ20_263): flagellar protein FliS [K02422]
fliS (BZ20_2796): flagellar protein FliS [K02422]
fliT (BZ20_264): flagellar protein FliT [K02423]
motA (BZ20_2801): flagellar motor stator protein MotA [K02556]
motA (BZ20_3795): flagellar motor stator protein MotA [K02556]
BZ20_2802: membrane MotB of proton-channel complex MotA/MotB family protein [K02557]
motB (BZ20_3796): motility protein B [K02557]
flgM (BZ20_2788): flagellar biosynthesis anti-sigma factor FlgM [K02398]
flgM (BZ20_305): flagellar biosynthesis anti-sigma factor FlgM [K02398]
BZ20_2787: flgN family protein [K02399]
BZ20_306: flgN family protein [K02399]
BZ20_257: bacterial extracellular solute-binding s, 3 family protein [K02424]
fliZ (BZ20_259): flagellar regulatory protein FliZ [K02425]
rpoD (BZ20_2705): RNA polymerase sigma factor RpoD [K03086]
BZ20_3793: flagellar transcriptional activator family protein [K02403]
flhC (BZ20_3794): flagellar transcriptional regulator FlhC [K02402]
rpoN (BZ20_2590): RNA polymerase sigma-54 factor [K03092]
fliA (BZ20_260): RNA polymerase sigma factor for flagellar operon [K02405]
BZ20_2800: RNA polymerase sigma factor, FliA/WhiG family protein [K02405]
